A KEGG organism pathway
Organism: Leclercia adecarboxylata (Prokaryotes > Bacteria > Enterobacteria > Leclercia) (part 4 of 10)
Genes are placed on KEGG's reference pathway by orthology. The organism may not use every step.

[Reaction sequence 29]
Step 2: Cadaverine <=> 5-Aminopentanal. Cadaverine + 2-Oxoglutarate <=> 5-Aminopentanal + L-Glutamate (R12214, EC 2.6.1.82). Catalysed by putrescine aminotransferase: APT61_03145.
Step 3: 5-Aminopentanal <=> 5-Aminopentanoate. 5-Aminopentanal + NAD+ + H2O <=> 5-Aminopentanoate + NADH + H+ (R12215, EC 1.2.1.19). Catalysed by aminobutyraldehyde dehydrogenase: APT61_10690, APT61_19745.
Step 4: 5-Aminopentanoate <=> 5-Oxopentanoate. 5-Aminopentanoate + 2-Oxoglutarate <=> 5-Oxopentanoate + L-Glutamate (R02274, EC 2.6.1.48). Catalysed by 4-aminobutyrate aminotransferase / (S)-3-amino-2-methylpropionate transaminase / 5-aminovalerate transaminase: APT61_19770.
Step 5: 5-Oxopentanoate <=> Glutarate. 5-Oxopentanoate + NAD+ + H2O <=> Glutarate + NADH + H+ (R02401, EC 1.2.1.20). Catalysed by succinate-semialdehyde dehydrogenase / glutarate-semialdehyde dehydrogenase: gabD (APT61_02455), APT61_19515, gabD (APT61_19765).
Step 6: Glutarate + 2-Oxoglutarate <=> (S)-2-Hydroxyglutarate + Succinate. Glutarate + 2-Oxoglutarate + Oxygen <=> (S)-2-Hydroxyglutarate + Succinate + CO2 (R12216, EC 1.14.11.64). Catalysed by glutarate dioxygenase: APT61_19755.
Step 7: (S)-2-Hydroxyglutarate <=> 2-Oxoglutarate. (S)-2-Hydroxyglutarate + Quinone <=> 2-Oxoglutarate + Hydroquinone (R12217, EC 1.1.5.13). Catalysed by (S)-2-hydroxyglutarate dehydrogenase: APT61_19760.

[Reaction sequence 30]
Step 1: D-Fructose 6-phosphate <=> D-Glucosamine 6-phosphate. L-Glutamine + D-Fructose 6-phosphate <=> L-Glutamate + D-Glucosamine 6-phosphate (R00768, EC 2.6.1.16). Catalysed by glutamine---fructose-6-phosphate transaminase (isomerizing): APT61_22180.
Step 2: D-Glucosamine 6-phosphate <=> alpha-D-Glucosamine 1-phosphate. alpha-D-Glucosamine 1-phosphate <=> D-Glucosamine 6-phosphate (R02060, EC 5.4.2.10). Catalysed by phosphoglucosamine mutase: glmM (APT61_02780).
Step 3: alpha-D-Glucosamine 1-phosphate <=> N-Acetyl-alpha-D-glucosamine 1-phosphate. Acetyl-CoA + alpha-D-Glucosamine 1-phosphate <=> CoA + N-Acetyl-alpha-D-glucosamine 1-phosphate (R05332, EC 2.3.1.157). Catalysed by bifunctional UDP-N-acetylglucosamine pyrophosphorylase / glucosamine-1-phosphate N-acetyltransferase: glmU (APT61_22185).
Step 4: N-Acetyl-alpha-D-glucosamine 1-phosphate <=> UDP-N-acetyl-alpha-D-glucosamine. UTP + N-Acetyl-alpha-D-glucosamine 1-phosphate <=> Diphosphate + UDP-N-acetyl-alpha-D-glucosamine (R00416, EC 2.7.7.23). Catalysed by bifunctional UDP-N-acetylglucosamine pyrophosphorylase / glucosamine-1-phosphate N-acetyltransferase: glmU.
Step 5: UDP-N-acetyl-alpha-D-glucosamine <=> UDP-N-acetyl-3-(1-carboxyvinyl)-D-glucosamine. Phosphoenolpyruvate + UDP-N-acetyl-alpha-D-glucosamine <=> UDP-N-acetyl-3-(1-carboxyvinyl)-D-glucosamine + Orthophosphate (R00660, EC 2.5.1.7). Catalysed by UDP-N-acetylglucosamine 1-carboxyvinyltransferase: APT61_02705.
Step 6: UDP-N-acetyl-3-(1-carboxyvinyl)-D-glucosamine <=> UDP-N-acetylmuramate. UDP-N-acetylmuramate + NAD+ <=> UDP-N-acetyl-3-(1-carboxyvinyl)-D-glucosamine + NADH + H+ (R03191, EC 1.3.1.98). Catalysed by UDP-N-acetylmuramate dehydrogenase: murB (APT61_01180). Alternatively: UDP-N-acetylmuramate + NADP+ <=> UDP-N-acetyl-3-(1-carboxyvinyl)-D-glucosamine + NADPH + H+ (R03192, EC 1.3.1.98). Catalysed by UDP-N-acetylmuramate dehydrogenase: murB.

[Reaction sequence 31]
Step 1: Chorismate <=> Anthranilate. Chorismate + Ammonia <=> Anthranilate + Pyruvate + H2O (R00985, EC 4.1.3.27). Catalysed by anthranilate synthase component I: APT61_09505; anthranilate synthase/phosphoribosyltransferase: APT61_09500. Alternatively: Chorismate + L-Glutamine <=> Anthranilate + Pyruvate + L-Glutamate (R00986, EC 4.1.3.27). Catalysed by anthranilate synthase component I: APT61_09505; anthranilate synthase/phosphoribosyltransferase: APT61_09500.
Step 2: Anthranilate <=> N-(5-Phospho-D-ribosyl)anthranilate. N-(5-Phospho-D-ribosyl)anthranilate + Diphosphate <=> Anthranilate + 5-Phospho-alpha-D-ribose 1-diphosphate (R01073, EC 2.4.2.18). Catalysed by anthranilate synthase/phosphoribosyltransferase: APT61_09500.
Step 3: N-(5-Phospho-D-ribosyl)anthranilate <=> 1-(2-Carboxyphenylamino)-1-deoxy-D-ribulose 5-phosphate (R03509, EC 5.3.1.24). Catalysed by indole-3-glycerol phosphate synthase / phosphoribosylanthranilate isomerase: APT61_09495.
Step 4: 1-(2-Carboxyphenylamino)-1-deoxy-D-ribulose 5-phosphate <=> Indoleglycerol phosphate. 1-(2-Carboxyphenylamino)-1-deoxy-D-ribulose 5-phosphate <=> Indoleglycerol phosphate + CO2 + H2O (R03508, EC 4.1.1.48). Catalysed by indole-3-glycerol phosphate synthase / phosphoribosylanthranilate isomerase: APT61_09495.
Step 5: Indoleglycerol phosphate <=> L-Tryptophan. L-Serine + Indoleglycerol phosphate <=> L-Tryptophan + D-Glyceraldehyde 3-phosphate + H2O (R02722, EC 4.2.1.20). Catalysed by tryptophan synthase alpha chain: APT61_09485; tryptophan synthase beta chain: APT61_09490.

[Reaction sequence 32]
Step 1: L-Glutamine <=> Carbamoyl phosphate. 2 ATP + L-Glutamine + HCO3- + H2O <=> 2 ADP + Orthophosphate + L-Glutamate + Carbamoyl phosphate (R00575, EC 6.3.5.5). Catalysed by carbamoyl-phosphate synthase large subunit: carB (APT61_18930); carbamoyl-phosphate synthase small subunit: APT61_18935.
Step 2: Carbamoyl phosphate <=> N-Carbamoyl-L-aspartate. Carbamoyl phosphate + L-Aspartate <=> Orthophosphate + N-Carbamoyl-L-aspartate (R01397, EC 2.1.3.2). Catalysed by aspartate carbamoyltransferase catalytic subunit: APT61_19905; aspartate carbamoyltransferase regulatory subunit: APT61_19910.
Step 3: N-Carbamoyl-L-aspartate <=> (S)-Dihydroorotate. (S)-Dihydroorotate + H2O <=> N-Carbamoyl-L-aspartate (R01993, EC 3.5.2.3). Catalysed by dihydroorotase: APT61_14140, APT61_19980.
Step 4: (S)-Dihydroorotate <=> Orotate. (S)-Dihydroorotate + Quinone <=> Orotate + Hydroquinone (R01868, EC 1.3.5.2). Catalysed by dihydroorotate dehydrogenase: APT61_14825.
Step 5: Orotate + 5-Phospho-alpha-D-ribose 1-diphosphate <=> Orotidine 5'-phosphate. Orotidine 5'-phosphate + Diphosphate <=> Orotate + 5-Phospho-alpha-D-ribose 1-diphosphate (R01870, EC 2.4.2.10). Catalysed by orotate phosphoribosyltransferase: pyrE (APT61_21705).
Step 6: Orotidine 5'-phosphate <=> UMP. Orotidine 5'-phosphate <=> UMP + CO2 (R00965, EC 4.1.1.23). Catalysed by orotidine-5'-phosphate decarboxylase: APT61_09590.

[Reaction sequence 33]
Step 1: Acetyl-CoA + Oxaloacetate <=> Citrate. Reaction R00351 (gltA), as in step 1 of reaction sequence 4.
Step 2: Citrate <=> cis-Aconitate. Reaction R01325 (APT61_09565, APT61_18465), as in step 2 of reaction sequence 4.
Step 3: cis-Aconitate <=> Isocitrate. Reaction R01900 (APT61_09565, APT61_18465), as in step 2 of reaction sequence 4.
Step 4: Isocitrate <=> Glyoxylate. Isocitrate <=> Succinate + Glyoxylate (R00479, EC 4.1.3.1). Catalysed by isocitrate/methylisocitrate lyase: APT61_21070.
Step 5: Acetyl-CoA + Glyoxylate <=> (S)-Malate. (S)-Malate + CoA <=> Acetyl-CoA + H2O + Glyoxylate (R00472, EC 2.3.3.9). Catalysed by malate synthase: APT61_21075.
Step 6: (S)-Malate <=> Oxaloacetate. Reaction R00342 (APT61_02480), as in step 10 of reaction sequence 4.

[Reaction sequence 34 (genes listed for only part of it)]
Step 1: Geranylgeranyl diphosphate <=> Prephytoene diphosphate. 2 Geranylgeranyl diphosphate <=> Diphosphate + Prephytoene diphosphate (R02065, EC 2.5.1.32). Catalysed by 15-cis-phytoene synthase: APT61_15370.
Step 2: Prephytoene diphosphate <=> 15-cis-Phytoene. Prephytoene diphosphate <=> Diphosphate + 15-cis-Phytoene (R04218, EC 2.5.1.32). Catalysed by 15-cis-phytoene synthase: APT61_15370.
Step 3: 15-cis-Phytoene <=> 15,9'-dicis-Phytofluene. Reaction R09653. No gene is listed for this step.
Step 4: 15,9'-dicis-Phytofluene <=> 9,15,9'-tricis-zeta-Carotene. Reaction R09654. No gene is listed for this step.
Step 5: 9,15,9'-tricis-zeta-Carotene <=> 9,9'-dicis-zeta-Carotene. Reaction R09655. No gene is listed for this step.
Step 6: 9,9'-dicis-zeta-Carotene <=> 7,9,9'-tricis-Neurosporene. Reaction R09656. No gene is listed for this step.
Step 7: 7,9,9'-tricis-Neurosporene <=> 7,9,7',9'-tetracis-Lycopene. Reaction R09658. No gene is listed for this step.
Step 8: 7,9,7',9'-tetracis-Lycopene <=> Lycopene. Reaction R07512. No gene is listed for this step.
Step 9: From the product of step 2: 15-cis-Phytoene <=> all-trans-Phytofluene. 15-cis-Phytoene + Acceptor <=> all-trans-Phytofluene + Reduced acceptor (R09692, EC 1.3.99.28, 1.3.99.29, 1.3.99.31). Catalysed by phytoene desaturase: APT61_15375.
Step 10: all-trans-Phytofluene <=> all-trans-zeta-Carotene. all-trans-Phytofluene + Acceptor <=> all-trans-zeta-Carotene + Reduced acceptor (R04787, EC 1.3.99.28, 1.3.99.29, 1.3.99.31). Catalysed by phytoene desaturase: APT61_15375.
Step 11: all-trans-zeta-Carotene <=> all-trans-Neurosporene. all-trans-zeta-Carotene + Reduced acceptor + Oxygen <=> all-trans-Neurosporene + 2 H2O + Acceptor (R04798, EC 1.3.99.26, 1.3.99.28, 1.3.99.31). Catalysed by phytoene desaturase: APT61_15375.
Step 12: all-trans-Neurosporene <=> Lycopene. all-trans-Neurosporene + Reduced acceptor + Oxygen <=> Lycopene + Acceptor + 2 H2O (R04800, EC 1.3.99.26, 1.3.99.31). Catalysed by phytoene desaturase: APT61_15375.

[Reaction sequence 35]
Step 1: D-Glucose 1-phosphate <=> ADP-glucose. ATP + D-Glucose 1-phosphate <=> Diphosphate + ADP-glucose (R00948, EC 2.7.7.27). Catalysed by glucose-1-phosphate adenylyltransferase: glgC (APT61_01635).
Step 2: ADP-glucose <=> Amylose. ADP-glucose + Amylose <=> ADP + Amylose (R02421, EC 2.4.1.21). Catalysed by starch synthase: glgA (APT61_01640).
Step 3: Amylose <=> Starch (R02110, EC 2.4.1.18). Catalysed by 1,4-alpha-glucan branching enzyme: APT61_01625.
Step 4: Starch <=> Maltodextrin. Starch + n H2O <=> (n+1) Maltodextrin (R11261, EC 3.2.1.68). Catalysed by isoamylase: APT61_11255.
Step 5: Maltodextrin <=> 1-alpha-D-[(1->4)-alpha-D-Glucosyl](n-1)-alpha-D-glucopyranoside (R01824, EC 5.4.99.15). Catalysed by (1->4)-alpha-D-glucan 1-alpha-D-glucosylmutase: APT61_11250.
Step 6: 1-alpha-D-[(1->4)-alpha-D-Glucosyl](n-1)-alpha-D-glucopyranoside <=> alpha,alpha-Trehalose. 1-alpha-D-[(1->4)-alpha-D-Glucosyl](n-1)-alpha-D-glucopyranoside + H2O <=> alpha,alpha-Trehalose + Maltodextrin (R11256, EC 3.2.1.141). Catalysed by maltooligosyltrehalose trehalohydrolase: APT61_11245.

[Reaction sequence 36]
Step 1: UDP <=> dUDP. Reaction R02018 (APT61_05100, APT61_06990, APT61_05095, APT61_06985), as in step 7 of reaction sequence 22.
Step 2: dUDP <=> dUTP. Reaction R02331 (APT61_06000), as in step 8 of reaction sequence 22.
Step 3: dUTP <=> dUMP. dUTP + H2O <=> dUMP + Diphosphate (R02100, EC 3.6.1.23). Catalysed by dUTP diphosphatase: APT61_21695.
Step 4: dUMP <=> dTMP. dUMP + 5,10-Methylenetetrahydrofolate <=> Dihydrofolate + dTMP (R02101, EC 2.1.1.45). Catalysed by thymidylate synthase: APT61_04430.
Step 5: dTMP <=> dTDP. ATP + dTMP <=> ADP + dTDP (R02094, EC 2.7.4.9). Catalysed by dTMP kinase: APT61_13960.
Step 6: dTDP <=> dTTP. ATP + dTDP <=> ADP + dTTP (R02093, EC 2.7.4.6). Catalysed by nucleoside-diphosphate kinase: APT61_06000.

[Reaction sequence 37 (genes listed for only part of it)]
Step 1: AMP <=> IMP. Reaction R00181. No gene is listed for this step.
Step 2: IMP <=> Inosine. IMP + H2O <=> Inosine + Orthophosphate (R01126, EC 3.1.3.5, 3.1.3.-). Catalysed by 5'-nucleotidase: APT61_16280; 5'/3'-nucleotidase: surE (APT61_04735); 5'-nucleotidase / UDP-sugar diphosphatase: ushA (APT61_17085); GMP/IMP 5'-nucleotidase: APT61_01760.
Step 3: From the substrate of step 1: AMP <=> Adenosine. AMP + H2O <=> Adenosine + Orthophosphate (R00183, EC 3.1.3.5). Catalysed by 5'-nucleotidase: APT61_16280; 5'/3'-nucleotidase: surE; 5'-nucleotidase / UDP-sugar diphosphatase: ushA.
Step 4: Adenosine <=> Inosine. Adenosine + H2O <=> Inosine + Ammonia (R01560, EC 3.5.4.4). Catalysed by adenosine deaminase: APT61_12520; purine-nucleoside/S-methyl-5'-thioadenosine phosphorylase / adenosine deaminase: APT61_05665.
Step 5: Inosine <=> Hypoxanthine. Inosine + Orthophosphate <=> Hypoxanthine + alpha-D-Ribose 1-phosphate (R01863, EC 2.4.2.1). Catalysed by purine-nucleoside phosphorylase: deoD (APT61_19140); purine-nucleoside/S-methyl-5'-thioadenosine phosphorylase / adenosine deaminase: APT61_05665; purine/pyrimidine-nucleoside phosphorylase: APT61_17540.
Step 6: Hypoxanthine <=> Xanthine. Hypoxanthine + NAD+ + H2O <=> Xanthine + NADH + H+ (R01768, EC 1.17.1.4). Catalysed by xanthine dehydrogenase YagR molybdenum-binding subunit: APT61_17855; xanthine dehydrogenase YagS FAD-binding subunit: APT61_17850; xanthine dehydrogenase YagT iron-sulfur-binding subunit: APT61_17845.
Step 7: Xanthine <=> Urate. Xanthine + NAD+ + H2O <=> Urate + NADH + H+ (R02103, EC 1.17.1.4). Catalysed by xanthine dehydrogenase YagR molybdenum-binding subunit: APT61_17855; xanthine dehydrogenase YagS FAD-binding subunit: APT61_17850; xanthine dehydrogenase YagT iron-sulfur-binding subunit: APT61_17845.

[Reaction sequence 38]
Step 1: L-Glutamate <=> N-Acetyl-L-glutamate. Acetyl-CoA + L-Glutamate <=> CoA + N-Acetyl-L-glutamate (R00259, EC 2.3.1.1). Catalysed by amino-acid N-acetyltransferase: APT61_04475.
Step 2: N-Acetyl-L-glutamate <=> N-Acetyl-L-glutamate 5-phosphate. ATP + N-Acetyl-L-glutamate <=> ADP + N-Acetyl-L-glutamate 5-phosphate (R02649, EC 2.7.2.8). Catalysed by acetylglutamate kinase: APT61_00680.
Step 3: N-Acetyl-L-glutamate 5-phosphate <=> N-Acetyl-L-glutamate 5-semialdehyde. N-Acetyl-L-glutamate 5-semialdehyde + Orthophosphate + NADP+ <=> N-Acetyl-L-glutamate 5-phosphate + NADPH + H+ (R03443, EC 1.2.1.38). Catalysed by N-acetyl-gamma-glutamyl-phosphate reductase: APT61_00675.
Step 4: N-Acetyl-L-glutamate 5-semialdehyde <=> N-Acetylornithine. N-Acetylornithine + 2-Oxoglutarate <=> N-Acetyl-L-glutamate 5-semialdehyde + L-Glutamate (R02283, EC 2.6.1.11). Catalysed by acetylornithine/N-succinyldiaminopimelate aminotransferase: argD.
Step 5: N-Acetylornithine <=> L-Ornithine. N-Acetylornithine + H2O <=> Acetate + L-Ornithine (R00669, EC 3.5.1.16). Catalysed by acetylornithine deacetylase: APT61_00670.

[Reaction sequence 39]
Step 1: IMP <=> Xanthosine 5'-phosphate. IMP + NAD+ + H2O <=> Xanthosine 5'-phosphate + NADH + H+ (R01130, EC 1.1.1.205). Catalysed by IMP dehydrogenase: APT61_06075.
Step 2: Xanthosine 5'-phosphate <=> GMP. ATP + Xanthosine 5'-phosphate + Ammonia <=> AMP + Diphosphate + GMP (R01230, EC 6.3.5.2). Catalysed by GMP synthase (glutamine-hydrolysing): guaA (APT61_06080). Alternatively: ATP + Xanthosine 5'-phosphate + L-Glutamine + H2O <=> AMP + Diphosphate + GMP + L-Glutamate (R01231, EC 6.3.5.2). Catalysed by GMP synthase (glutamine-hydrolysing): guaA.
Step 3: GMP <=> GDP. ATP + GMP <=> ADP + GDP (R00332, EC 2.7.4.8). Catalysed by guanylate kinase: gmk (APT61_21735).
Step 4: GDP <=> GTP. ATP + GDP <=> ADP + GTP (R00330, EC 2.7.4.6). Catalysed by nucleoside-diphosphate kinase: APT61_06000.

[Reaction sequence 40]
Step 1: UMP <=> UDP. ATP + UMP <=> ADP + UDP (R00158, EC 2.7.4.22). Catalysed by uridylate kinase: APT61_18250.
Step 2: UDP <=> UTP. ATP + UDP <=> ADP + UTP (R00156, EC 2.7.4.6). Catalysed by nucleoside-diphosphate kinase: APT61_06000.
Step 3: UTP <=> CTP. ATP + UTP + Ammonia <=> ADP + Orthophosphate + CTP (R00571, EC 6.3.4.2). Catalysed by CTP synthase: pyrG (APT61_04630). Alternatively: ATP + UTP + L-Glutamine + H2O <=> ADP + Orthophosphate + CTP + L-Glutamate (R00573, EC 6.3.4.2). Catalysed by CTP synthase: pyrG.
Step 4: CTP <=> CDP. ATP + CDP <=> ADP + CTP (R00570, EC 2.7.4.6). Catalysed by nucleoside-diphosphate kinase: APT61_06000.

[Reaction sequence 41]
Step 1: D-Glucuronate <=> D-Fructuronate (R01482, EC 5.3.1.12). Catalysed by glucuronate isomerase: APT61_03065.
Step 2: D-Fructuronate <=> D-Mannonate. D-Mannonate + NAD+ <=> D-Fructuronate + NADH + H+ (R02454, EC 1.1.1.57). Catalysed by fructuronate reductase: APT61_11705.
Step 3: D-Mannonate <=> 2-Dehydro-3-deoxy-D-gluconate. D-Mannonate <=> 2-Dehydro-3-deoxy-D-gluconate + H2O (R05606, EC 4.2.1.8). Catalysed by mannonate dehydratase: APT61_07170; mannonate dehydratase: APT61_03865, APT61_11720.
Step 4: 2-Dehydro-3-deoxy-D-gluconate <=> 2-Dehydro-3-deoxy-6-phospho-D-gluconate. ATP + 2-Dehydro-3-deoxy-D-gluconate <=> ADP + 2-Dehydro-3-deoxy-6-phospho-D-gluconate (R01541, EC 2.7.1.45). Catalysed by 2-dehydro-3-deoxygluconokinase: APT61_01205, APT61_21345.
Step 5: 2-Dehydro-3-deoxy-6-phospho-D-gluconate <=> Pyruvate + D-Glyceraldehyde 3-phosphate. 2-Dehydro-3-deoxy-6-phospho-D-gluconate <=> D-Glyceraldehyde 3-phosphate + Pyruvate (R05605, EC 4.1.2.14). Catalysed by 2-dehydro-3-deoxyphosphogluconate aldolase / (4S)-4-hydroxy-2-oxoglutarate aldolase: APT61_08630.

[Reaction sequence 42]
Step 1: Sedoheptulose 7-phosphate <=> D-glycero-beta-D-manno-Heptose 7-phosphate (R05645, EC 5.3.1.28). Catalysed by D-sedoheptulose 7-phosphate isomerase: gmhA (APT61_18005).
Step 2: D-glycero-beta-D-manno-Heptose 7-phosphate <=> D-glycero-beta-D-manno-Heptose 1,7-bisphosphate. ATP + D-glycero-beta-D-manno-Heptose 7-phosphate <=> ADP + D-glycero-beta-D-manno-Heptose 1,7-bisphosphate (R05646, EC 2.7.1.167). Catalysed by D-beta-D-heptose 7-phosphate kinase / D-beta-D-heptose 1-phosphate adenosyltransferase: APT61_03545.
Step 3: D-glycero-beta-D-manno-Heptose 1,7-bisphosphate <=> D-glycero-beta-D-manno-Heptose 1-phosphate. D-glycero-beta-D-manno-Heptose 1,7-bisphosphate + H2O <=> D-glycero-beta-D-manno-Heptose 1-phosphate + Orthophosphate (R05647, EC 3.1.3.82). Catalysed by D-glycero-D-manno-heptose 1,7-bisphosphate phosphatase: APT61_18105.
Step 4: D-glycero-beta-D-manno-Heptose 1-phosphate <=> ADP-D-glycero-beta-D-manno-heptose. ATP + D-glycero-beta-D-manno-Heptose 1-phosphate <=> Diphosphate + ADP-D-glycero-beta-D-manno-heptose (R05644, EC 2.7.7.70). Catalysed by D-beta-D-heptose 7-phosphate kinase / D-beta-D-heptose 1-phosphate adenosyltransferase: APT61_03545.
Step 5: ADP-D-glycero-beta-D-manno-heptose <=> ADP-L-glycero-beta-D-manno-heptose (R05176, EC 5.1.3.20). Catalysed by ADP-L-glycero-D-manno-heptose 6-epimerase: rfaD (APT61_21605).

[Reaction sequence 43]
Step 1: L-Aspartate <=> Iminoaspartate. L-Aspartate + Oxygen <=> Iminoaspartate + Hydrogen peroxide (R00481, EC 1.4.3.16). Catalysed by L-aspartate oxidase: APT61_05760.
Step 2: Iminoaspartate <=> Quinolinate. Quinolinate + 2 H2O + Orthophosphate <=> Iminoaspartate + Glycerone phosphate (R04292, EC 2.5.1.72). Catalysed by quinolinate synthase: APT61_15980.
Step 3: Quinolinate <=> Nicotinate D-ribonucleotide. Nicotinate D-ribonucleotide + Diphosphate + CO2 <=> Quinolinate + 5-Phospho-alpha-D-ribose 1-diphosphate (R03348, EC 2.4.2.19). Catalysed by nicotinate-nucleotide pyrophosphorylase (carboxylating): APT61_18525.
Step 4: Nicotinate D-ribonucleotide <=> Deamino-NAD+. ATP + Nicotinate D-ribonucleotide <=> Diphosphate + Deamino-NAD+ (R03005, EC 2.7.7.1, 2.7.7.18). Catalysed by nicotinate-nucleotide adenylyltransferase: APT61_16400; HTH-type transcriptional regulator, transcriptional repressor of NAD biosynthesis genes: APT61_19115.
Step 5: Deamino-NAD+ <=> NAD+. ATP + Deamino-NAD+ + Ammonia <=> AMP + Diphosphate + NAD+ (R00189, EC 6.3.1.5). Catalysed by NAD+ synthase: nadE (APT61_13140).

[Reaction sequence 44]
Step 1: L-Valine <=> 3-Methyl-2-oxobutanoic acid. Reaction R01214 (APT61_00790), as in step 5 of reaction sequence 7.
Step 2: 3-Methyl-2-oxobutanoic acid <=> 2-Dehydropantoate. 5,10-Methylenetetrahydrofolate + 3-Methyl-2-oxobutanoic acid + H2O <=> Tetrahydrofolate + 2-Dehydropantoate (R01226, EC 2.1.2.11). Catalysed by 3-methyl-2-oxobutanoate hydroxymethyltransferase: panB (APT61_18390).
Step 3: 2-Dehydropantoate <=> (R)-Pantoate. (R)-Pantoate + NADP+ <=> 2-Dehydropantoate + NADPH + H+ (R02472, EC 1.1.1.169). Catalysed by 2-dehydropantoate 2-reductase: APT61_17380.
Step 4: New starting compound: L-Aspartate <=> beta-Alanine. L-Aspartate <=> beta-Alanine + CO2 (R00489, EC 4.1.1.11). Catalysed by aspartate 1-decarboxylase: APT61_18400.
Step 5: (R)-Pantoate + beta-Alanine <=> Pantothenate. ATP + (R)-Pantoate + beta-Alanine <=> AMP + Diphosphate + Pantothenate (R02473, EC 6.3.2.1). Catalysed by pantoate--beta-alanine ligase: panC (APT61_18395).

[Reaction sequence 45]
Step 1: Pantothenate <=> D-4'-Phosphopantothenate. ATP + Pantothenate <=> ADP + D-4'-Phosphopantothenate (R03018, EC 2.7.1.33). Catalysed by type I pantothenate kinase: APT61_21255.
Step 2: D-4'-Phosphopantothenate <=> (R)-4'-Phosphopantothenoyl-L-cysteine. CTP + D-4'-Phosphopantothenate + L-Cysteine <=> CMP + Diphosphate + (R)-4'-Phosphopantothenoyl-L-cysteine (R04231, EC 6.3.2.5). Catalysed by phosphopantothenoylcysteine decarboxylase / phosphopantothenate---cysteine ligase: APT61_21690.
Step 3: (R)-4'-Phosphopantothenoyl-L-cysteine <=> Pantetheine 4'-phosphate. (R)-4'-Phosphopantothenoyl-L-cysteine <=> Pantetheine 4'-phosphate + CO2 (R03269, EC 4.1.1.36). Catalysed by phosphopantothenoylcysteine decarboxylase / phosphopantothenate---cysteine ligase: APT61_21690.
Step 4: Pantetheine 4'-phosphate <=> Dephospho-CoA. ATP + Pantetheine 4'-phosphate <=> Diphosphate + Dephospho-CoA (R03035, EC 2.7.7.3). Catalysed by pantetheine-phosphate adenylyltransferase: coaD (APT61_21665).
Step 5: Dephospho-CoA <=> CoA. ATP + Dephospho-CoA <=> ADP + CoA (R00130, EC 2.7.1.24). Catalysed by dephospho-CoA kinase: coaE (APT61_18550).

[Reaction sequence 46]
Step 1: Pimeloyl-[acyl-carrier protein] <=> 8-Amino-7-oxononanoate. Pimeloyl-[acyl-carrier protein] + L-Alanine <=> 8-Amino-7-oxononanoate + Acyl-carrier protein + CO2 (R10124, EC 2.3.1.47). Catalysed by 8-amino-7-oxononanoate synthase: APT61_15850.
Step 2: New starting compound: Pimeloyl-CoA <=> 8-Amino-7-oxononanoate. Pimeloyl-CoA + L-Alanine <=> 8-Amino-7-oxononanoate + CoA + CO2 (R03210, EC 2.3.1.47). Catalysed by 8-amino-7-oxononanoate synthase: APT61_15850.
Step 3: 8-Amino-7-oxononanoate <=> 7,8-Diaminononanoate. S-Adenosyl-L-methionine + 8-Amino-7-oxononanoate <=> S-Adenosyl-4-methylthio-2-oxobutanoate + 7,8-Diaminononanoate (R03231, EC 2.6.1.62). Catalysed by adenosylmethionine---8-amino-7-oxononanoate aminotransferase: APT61_15860.
Step 4: 7,8-Diaminononanoate <=> Dethiobiotin. ATP + 7,8-Diaminononanoate + CO2 <=> ADP + Orthophosphate + Dethiobiotin (R03182, EC 6.3.3.3). Catalysed by dethiobiotin synthetase: APT61_12020, bioD (APT61_15840).
Step 5: Dethiobiotin <=> Biotin. Dethiobiotin + Sulfur donor + 2 S-Adenosyl-L-methionine + 2 e- + 2 H+ <=> Biotin + 2 L-Methionine + 2 5'-Deoxyadenosine (R01078, EC 2.8.1.6). Catalysed by biotin synthase: APT61_15855.

[Reaction sequence 47]
Step 1: 3,4-Dihydroxyphenylacetate <=> 2-Hydroxy-5-carboxymethylmuconate semialdehyde. 3,4-Dihydroxyphenylacetate + Oxygen <=> 2-Hydroxy-5-carboxymethylmuconate semialdehyde (R03303, EC 1.13.11.15). Catalysed by 3,4-dihydroxyphenylacetate 2,3-dioxygenase: APT61_19315.
Step 2: 2-Hydroxy-5-carboxymethylmuconate semialdehyde <=> 5-Carboxymethyl-2-hydroxymuconate. 2-Hydroxy-5-carboxymethylmuconate semialdehyde + NAD+ + H2O <=> 5-Carboxymethyl-2-hydroxymuconate + NADH + H+ (R04418, EC 1.2.1.60). Catalysed by 5-carboxymethyl-2-hydroxymuconic-semialdehyde dehydrogenase: APT61_19310.
Step 3: 5-Carboxymethyl-2-hydroxymuconate <=> 5-Carboxy-2-oxohept-3-enedioate (R04379, EC 5.3.3.10). Catalysed by 5-carboxymethyl-2-hydroxymuconate isomerase: APT61_19320.
Step 4: 5-Carboxy-2-oxohept-3-enedioate <=> 2-Hydroxyhepta-2,4-dienedioate. 5-Carboxy-2-oxohept-3-enedioate <=> 2-Hydroxyhepta-2,4-dienedioate + CO2 (R04380, EC 4.1.1.68). Catalysed by 5-oxopent-3-ene-1,2,5-tricarboxylate decarboxylase / 2-hydroxyhepta-2,4-diene-1,7-dioate isomerase: APT61_19305.
Step 5: 2-Hydroxyhepta-2,4-dienedioate <=> 2-Oxohept-3-enedioate. 2-Oxohept-3-enedioate <=> 2-Hydroxyhepta-2,4-dienedioate (R04134, EC 5.3.3.-). Catalysed by 5-oxopent-3-ene-1,2,5-tricarboxylate decarboxylase / 2-hydroxyhepta-2,4-diene-1,7-dioate isomerase: APT61_19305.

[Reaction sequence 48]
Step 1: Ascorbate <=> L-Ascorbate 6-phosphate. Protein N(pi)-phospho-L-histidine + Ascorbate <=> Protein histidine + L-Ascorbate 6-phosphate (R07671, EC 2.7.1.194). Catalysed by ascorbate PTS system EIIA or EIIAB component: cmtB (APT61_14585), APT61_20250; ascorbate PTS system EIIB component: APT61_14590, APT61_20255; ascorbate PTS system EIIC component: APT61_14595, APT61_20260.
Step 2: L-Ascorbate 6-phosphate <=> 3-Dehydro-L-gulonate 6-phosphate. L-Ascorbate 6-phosphate + H2O <=> 3-Dehydro-L-gulonate 6-phosphate (R07677, EC 3.1.1.-). Catalysed by L-ascorbate 6-phosphate lactonase: APT61_20265.
Step 3: 3-Dehydro-L-gulonate 6-phosphate <=> L-Xylulose 5-phosphate. 3-Dehydro-L-gulonate 6-phosphate + H+ <=> L-Xylulose 5-phosphate + CO2 (R07125, EC 4.1.1.85). Catalysed by 3-dehydro-L-gulonate-6-phosphate decarboxylase: ulaD (APT61_20245).
Step 4: L-Xylulose 5-phosphate <=> L-Ribulose 5-phosphate. L-Ribulose 5-phosphate <=> L-Xylulose 5-phosphate (R03244, EC 5.1.3.22). Catalysed by L-ribulose-5-phosphate 3-epimerase: APT61_20240.
Step 5: L-Ribulose 5-phosphate <=> D-Xylulose 5-phosphate (R05850, EC 5.1.3.4). Catalysed by L-ribulose-5-phosphate 4-epimerase: araD (APT61_18845), araD (APT61_20235).

[Reaction sequence 49]
Step 1: D-Galacturonate <=> D-Tagaturonate (R01983, EC 5.3.1.12). Catalysed by glucuronate isomerase: APT61_03065.
Step 2: D-Tagaturonate <=> D-Altronate. D-Altronate + NAD+ <=> D-Tagaturonate + NADH + H+ (R02555, EC 1.1.1.58). Catalysed by tagaturonate reductase: APT61_11445.
Step 3: D-Altronate <=> 2-Dehydro-3-deoxy-D-gluconate. D-Altronate <=> 2-Dehydro-3-deoxy-D-gluconate + H2O (R01540, EC 4.2.1.7). Catalysed by altronate hydrolase: APT61_03070.
Step 4: 2-Dehydro-3-deoxy-D-gluconate <=> 2-Dehydro-3-deoxy-6-phospho-D-gluconate. Reaction R01541 (APT61_01205, APT61_21345), as in step 4 of reaction sequence 41.
Step 5: 2-Dehydro-3-deoxy-6-phospho-D-gluconate <=> Pyruvate + D-Glyceraldehyde 3-phosphate. Reaction R05605 (APT61_08630), as in step 5 of reaction sequence 41.

[Reaction sequence 50]
Step 1: L-Arginine <=> N2-Succinyl-L-arginine. Succinyl-CoA + L-Arginine <=> CoA + N2-Succinyl-L-arginine (R00832, EC 2.3.1.109). Catalysed by arginine N-succinyltransferase: APT61_13175.
Step 2: N2-Succinyl-L-arginine <=> N2-Succinyl-L-ornithine. N2-Succinyl-L-arginine + 2 H2O <=> N2-Succinyl-L-ornithine + CO2 + 2 Ammonia (R04189, EC 3.5.3.23). Catalysed by succinylarginine dihydrolase: APT61_13165.
Step 3: N2-Succinyl-L-ornithine <=> N-Succinyl-L-glutamate 5-semialdehyde. N2-Succinyl-L-ornithine + 2-Oxoglutarate <=> N-Succinyl-L-glutamate 5-semialdehyde + L-Glutamate (R04217, EC 2.6.1.81). Catalysed by succinylornithine aminotransferase: APT61_13180.
Step 4: N-Succinyl-L-glutamate 5-semialdehyde <=> N-Succinyl-L-glutamate. N-Succinyl-L-glutamate 5-semialdehyde + NAD+ + H2O <=> N-Succinyl-L-glutamate + NADH + H+ (R05049, EC 1.2.1.71). Catalysed by succinylglutamic semialdehyde dehydrogenase: astD (APT61_13170).
Step 5: N-Succinyl-L-glutamate <=> L-Glutamate. N-Succinyl-L-glutamate + H2O <=> L-Glutamate + Succinate (R00411, EC 3.5.1.96). Catalysed by succinylglutamate desuccinylase: APT61_13160.

[Reaction sequence 51]
Step 1: GTP <=> (8S)-3',8-Cyclo-7,8-dihydroguanosine 5'-triphosphate. GTP + S-Adenosyl-L-methionine + Reduced acceptor <=> (8S)-3',8-Cyclo-7,8-dihydroguanosine 5'-triphosphate + 5'-Deoxyadenosine + L-Methionine + Acceptor (R09394, EC 4.1.99.22). Catalysed by GTP 3',8-cyclase: moaA (APT61_15820).
Step 2: (8S)-3',8-Cyclo-7,8-dihydroguanosine 5'-triphosphate <=> Precursor Z. (8S)-3',8-Cyclo-7,8-dihydroguanosine 5'-triphosphate + H2O <=> Precursor Z + Diphosphate (R11372, EC 4.6.1.17). Catalysed by cyclic pyranopterin monophosphate synthase: moaC (APT61_15810).
Step 3: Precursor Z <=> Molybdopterin. Precursor Z + 2 Thiocarboxy-[sulfur-carrier protein] <=> Molybdopterin + 2 Sulfur-carrier protein (R09395, EC 2.8.1.12). Catalysed by molybdopterin synthase catalytic subunit: moaE (APT61_15800).
Step 4: Molybdopterin <=> Adenylated molybdopterin. ATP + Molybdopterin <=> Diphosphate + Adenylated molybdopterin (R09726, EC 2.7.7.75). Catalysed by molybdopterin adenylyltransferase: APT61_15815; molybdopterin adenylyltransferase: mogA (APT61_19030).
Step 5: Adenylated molybdopterin <=> Molybdoenzyme molybdenum cofactor. Adenylated molybdopterin + Molybdate <=> Molybdoenzyme molybdenum cofactor + AMP + H2O (R09735, EC 2.10.1.1). Catalysed by molybdopterin molybdotransferase: APT61_15560.

Name of this pathway: Metabolic pathways - Leclercia adecarboxylata
KEGG pathway lax01100
